Glycolysis / Gluconeogenesis in Shewanella baltica (strain OS155 / ATCC BAA-1091)
Subsystem of Path2Models BMID000000141634, a genome-scale metabolic model of Shewanella baltica (strain OS155 / ATCC BAA-1091). It holds 45 reactions and 75 genes.
The model assigns no subsystems; reactions are grouped by the KEGG pathway of their KEGG reaction, so a group may be only a fragment of its pathway. Arrows are two-way because the pipeline did not curate directions.

1. D-fructose-1,6-bisphosphate D-glyceraldehyde-3-phosphate-lyase (glycerone-phosphate-forming), EC 4.1.2.13
   D-fructofuranose 1,6-bisphosphate(4-) <=> D-glyceraldehyde 3-phosphate + glycerone phosphate  (intracellular)
   Genes: Sbal_0830 or MetaCyc_GCTA_848_MONOMER

2. D-glyceraldehyde-3-phosphate:NAD+ oxidoreductase (phosphorylating), EC 1.2.1.12, 1.2.1.13, 1.2.1.59
   H(+) + NADH(2-) + 3-phosphonato-D-glyceroyl phosphate(4-) <=> D-glyceraldehyde 3-phosphate + NAD(+) + phosphate  (intracellular)
   Genes: Sbal_0494 or Sbal_0828 or Sbal_2216 or Sbal_2218 or Sbal_4502 or Sbal_4504 or MetaCyc_GCTA_508_MONOMER or MetaCyc_GCTA_846_MONOMER or MetaCyc_GCTA_2261_MONOMER or MetaCyc_GCTA_2263_MONOMER or MetaCyc_GCTA_4542_MONOMER

3. D-glyceraldehyde-3-phosphate aldose-ketose-isomerase, EC 5.3.1.1
   glycerone phosphate <=> D-glyceraldehyde 3-phosphate  (intracellular)
   Genes: Sbal_3243 or MetaCyc_GCTA_3342_MONOMER

4. D-glyceraldehyde-3-phosphate:ferredoxin oxidoreductase, EC 1.2.7.5, 1.2.7.6
   2 H(+) + 3-phospho-D-glycerate + 2 reduced ferredoxin <=> 2 oxidized ferredoxin + H2O + D-glyceraldehyde 3-phosphate  (intracellular)
   Genes: Sbal_3096

5. D-glyceraldehyde-3-phosphate:NADP+ oxidoreductase (phosphorylating), EC 1.2.1.13, 1.2.1.59
   H(+) + 3-phosphonato-D-glyceroyl phosphate(4-) + NADPH <=> NADP(+) + D-glyceraldehyde 3-phosphate + phosphate  (intracellular)
   Genes: Sbal_0494 or Sbal_0828 or Sbal_2216 or Sbal_2218 or Sbal_4502 or Sbal_4504

6. D-glyceraldehyde 3-phosphate:NADP+ oxidoreductase, EC 1.2.1.9
   H2O + NADP(+) + D-glyceraldehyde 3-phosphate <=> 2 H(+) + 3-phospho-D-glycerate + NADPH  (intracellular)
   Genes: Sbal_3096

7. 2-Phospho-D-glycerate 2,3-phosphomutase, EC 5.4.2.1, 5.4.2.4
   3-phospho-D-glycerate <=> 2-phospho-D-glycerate  (intracellular)
   Genes: Sbal_3367 or Sbal_4332 or MetaCyc_GCTA_3474_MONOMER or MetaCyc_GCTA_4463_MONOMER

8. 2-phospho-D-glycerate hydro-lyase (phosphoenolpyruvate-forming), EC 4.2.1.11
   H2O + phosphoenolpyruvate <=> 2-phospho-D-glycerate  (intracellular)
   Genes: Sbal_3127 or MetaCyc_GCTA_3224_MONOMER

9. ATP:3-phospho-D-glycerate 1-phosphotransferase, EC 2.7.2.3
   3-phosphonato-D-glyceroyl phosphate(4-) + ADP <=> 3-phospho-D-glycerate + ATP  (intracellular)
   Genes: Sbal_0829 or MetaCyc_GCTA_847_MONOMER

10. Acetaldehyde:NADP+ oxidoreductase, EC 1.2.1.3, 1.2.1.4, 1.2.1.5
   H2O + NADP(+) + acetaldehyde <=> 2 H(+) + acetate + NADPH  (intracellular)
   Genes: Sbal_0248

11. Acetaldehyde:NAD+ oxidoreductase, EC 1.17.1.4, 1.2.1.18, 1.2.1.19, 1.2.1.21, 1.2.1.22, 1.2.1.24, 1.2.1.28, 1.2.1.3, 1.2.1.31, 1.2.1.32, 1.2.1.36, 1.2.1.39, 1.2.1.41, 1.2.1.46, 1.2.1.47, 1.2.1.48, 1.2.1.5, 1.2.1.69, 1.2.1.8, 1.5.1.12
   H2O + acetaldehyde + NAD(+) <=> 2 H(+) + NADH(2-) + acetate  (intracellular)
   Genes: Sbal_0248 or MetaCyc_GCTA_3439_MONOMER or MetaCyc_GCTA_3464_MONOMER

12. Acetate:CoA ligase (AMP-forming), EC 6.2.1.1
   diphosphate(3-) + AMP + acetyl-CoA(4-) <=> CoA + acetate + ATP  (intracellular)
   Genes: Sbal_1752 or MetaCyc_GCTA_1790_MONOMER

13. Acetate:CoA ligase (ADP-forming), EC 6.2.1.13
   CoA + acetate + ATP <=> acetyl-CoA(4-) + ADP + phosphate  (intracellular)
   Genes: Sbal_1752 or MetaCyc_GCTA_1790_MONOMER

14. acetyl-CoA:enzyme N6-(dihydrolipoyl)lysine S-acetyltransferase, EC 2.3.1.12
   dihydrolipoylprotein + acetyl-CoA(4-) <=> CoA + [Dihydrolipoyllysine-residue acetyltransferase] S-acetyldihydrolipoyllysine  (intracellular)
   Genes: Sbal_3912 or Sbal_3911 or Sbal_3913

15. R03270, EC 1.2.4.1
   H(+) + [Dihydrolipoyllysine-residue acetyltransferase] S-acetyldihydrolipoyllysine + Thiamine diphosphate <=> 2-Hydroxyethyl-ThPP + Enzyme N6-(lipoyl)lysine  (intracellular)
   Genes: Sbal_3913 or Sbal_3911 or Sbal_3912

16. pyruvate:thiamin diphosphate acetaldehydetransferase (decarboxylating), EC 1.2.4.1, 2.2.1.6, 4.1.1.1
   H(+) + H(+) + pyruvate + Thiamine diphosphate <=> CO(2) + 2-Hydroxyethyl-ThPP  (intracellular)
   Genes: Sbal_3913 or Sbal_2386 or Sbal_2387 or Sbal_4030 or Sbal_4031 or Sbal_3911 or Sbal_3912 or MetaCyc_GCTA_4028_MONOMER

17. ATP:oxaloacetate carboxy-lyase (transphosphorylating;phosphoenolpyruvate-forming), EC 4.1.1.49
   CO(2) + ADP + phosphoenolpyruvate <=> ATP + oxaloacetate  (intracellular)
   Genes: Sbal_4210 or Sbal_4125 or MetaCyc_GCTA_4341_MONOMER

18. GTP:oxaloacetate carboxy-lyase (adding GTP;phosphoenolpyruvate-forming), EC 4.1.1.32
   H(+) + oxaloacetate + GTP <=> CO(2) + GDP(2-) + phosphoenolpyruvate  (intracellular)
   Genes: Sbal_4125 or Sbal_4210

19. pyruvate:ferredoxin 2-oxidoreductase (CoA-acetylating), EC 1.2.7.-, 1.2.7.1
   H(+) + CO(2) + reduced ferredoxin + acetyl-CoA(4-) <=> CoA + oxidized ferredoxin + pyruvate  (intracellular)
   Genes: Sbal_2671 or Sbal_3911 or Sbal_3912 or Sbal_3913

20. ATP:pyruvate 2-O-phosphotransferase, EC 2.7.1.40
   pyruvate + ATP <=> H(+) + ADP + phosphoenolpyruvate  (intracellular)
   Genes: Sbal_2243 or Sbal_4529 or Sbal_2389 or Sbal_2488 or MetaCyc_GCTA_2288_MONOMER

21. ITP:oxaloacetate carboxy-lyase (adding ITP; phosphoenolpyruvate-forming), EC 4.1.1.32, 4.1.1.49
   H(+) + CO(2) + phosphoenolpyruvate + IDP <=> ITP(3-) + oxaloacetate  (intracellular)
   Genes: Sbal_4125 or Sbal_4210

22. (S)-Lactate:NAD+ oxidoreductase, EC 1.1.1.27
   H(+) + NADH(2-) + pyruvate <=> (S)-lactate + NAD(+)  (intracellular)
   Genes: MetaCyc_GCTA_627_MONOMER

23. ethanol:NAD+ oxidoreductase, EC 1.1.1.1, 1.1.1.6, 1.1.1.71, 1.1.1.78
   H(+) + NADH(2-) + acetaldehyde <=> ethanol + NAD(+)  (intracellular)
   Genes: Sbal_1321 or Sbal_1922 or Sbal_2419

24. Ethanol:NADP+ oxidoreductase, EC 1.1.1.1, 1.1.1.184, 1.1.1.191, 1.1.1.2, 1.1.1.21, 1.1.1.215, 1.1.1.263, 1.1.1.265, 1.1.1.283, 1.1.1.71, 1.1.1.72, 1.1.1.79, 1.1.1.91
   H(+) + NADPH + acetaldehyde <=> ethanol + NADP(+)  (intracellular)
   Genes: Sbal_1321 or Sbal_1922 or Sbal_2419

25. ethanol:cytochrome c oxidoreductase, EC 1.1.2.8
   2 H(+) + 2 ferrocytochrome c + acetaldehyde <=> 2 ferricytochrome c + ethanol  (intracellular)
   Genes: Sbal_1321 or Sbal_1922 or Sbal_2419

26. ethanol:cytochrome c oxidoreductase, EC 1.1.2.7
   2 H(+) + 2 a reduced cytochrome cL + acetaldehyde <=> ethanol + 2 Cytochrome cL  (intracellular)
   Genes: Sbal_1321 or Sbal_1922 or Sbal_2419

27. enzyme N6-(dihydrolipoyl)lysine:NAD+ oxidoreductase, EC 1.8.1.4
   H(+) + NADH(2-) + Enzyme N6-(lipoyl)lysine <=> dihydrolipoylprotein + NAD(+)  (intracellular)
   Genes: Sbal_3911 or Sbal_2514 or Sbal_2515 or Sbal_2220 or Sbal_2221 or Sbal_2222 or Sbal_4506 or Sbal_4507 or Sbal_4508 or Sbal_3912 or Sbal_3913

28. D-Fructose-1,6-bisphosphate 1-phosphohydrolase, EC 3.1.3.11
   H2O + D-fructofuranose 1,6-bisphosphate(4-) <=> beta-D-fructofuranose 6-phosphate(2-) + phosphate  (intracellular)
   Genes: Sbal_0784 or MetaCyc_GCTA_802_MONOMER

29. alpha-D-Glucose 6-phosphate ketol-isomerase, EC 5.3.1.9
   beta-D-fructofuranose 6-phosphate(2-) <=> alpha-D-glucose 6-phosphate(2-)  (intracellular)
   Genes: Sbal_1043 or MetaCyc_GCTA_1067_MONOMER

30. Protein-N(pai)-phosphohistidine:sugar N(pai)-phosphotransferase, EC 2.7.1.69
   2 H(+) + alpha-D-glucose 6-phosphate(2-) + Protein histidine <=> D-glucopyranose + Protein N(pi)-phospho-L-histidine  (intracellular)
   Genes: Sbal_1444 or Sbal_2362

31. Protein-N(pai)-phosphohistidine:sugar N(pai)-phosphotransferase, EC 2.7.1.69
   2 H(+) + arbutin 6-phosphate + Protein histidine <=> hydroquinone O-beta-D-glucopyranoside + Protein N(pi)-phospho-L-histidine  (intracellular)
   Genes: Sbal_2362

32. Protein-N(pai)-phosphohistidine:sugar N(pai)-phosphotransferase, EC 2.7.1.69
   2 H(+) + salicin-6-phosphate + Protein histidine <=> salicin + Protein N(pi)-phospho-L-histidine  (intracellular)
   Genes: Sbal_2362

33. alpha-D-Glucose 1-phosphate 1,6-phosphomutase, EC 5.4.2.10, 5.4.2.2, 5.4.2.5, 5.4.2.6, 5.4.2.8
   alpha-D-glucose 6-phosphate(2-) <=> alpha-D-glucose 1-phosphate(2-)  (intracellular)
   Genes: Sbal_2225 or Sbal_4511 or MetaCyc_GCTA_1586_MONOMER or MetaCyc_GCTA_2270_MONOMER or MetaCyc_GCTA_4551_MONOMER

34. alpha-D-Glucose 6-phosphate ketol-isomerase, EC 5.1.3.15, 5.3.1.9
   alpha-D-glucose 6-phosphate(2-) <=> beta-D-glucose 6-phosphate(2-)  (intracellular)
   Genes: Sbal_1043 or Sbal_1725

35. D-glucose-6-phosphate aldose-ketose-isomerase, EC 5.3.1.9
   beta-D-fructofuranose 6-phosphate(2-) <=> beta-D-glucose 6-phosphate(2-)  (intracellular)
   Genes: Sbal_1043 or MetaCyc_GCTA_1067_MONOMER

36. ATP:beta-D-glucose 6-phosphotransferase, EC 2.7.1.1, 2.7.1.2
   H(+) + beta-D-glucose 6-phosphate(2-) + ADP <=> beta-D-glucose + ATP  (intracellular)
   Genes: Sbal_1406 or MetaCyc_GCTA_1432_MONOMER

37. D-glucose 1-epimerase, EC 5.1.3.3
   beta-D-glucose <=> alpha-D-glucose  (intracellular)
   Genes: Sbal_3729 or MetaCyc_GCTA_1754_MONOMER or MetaCyc_GCTA_3841_MONOMER

38. ATP:alpha-D-glucose 6-phosphotransferase, EC 2.7.1.1, 2.7.1.2
   H(+) + alpha-D-glucose 6-phosphate(2-) + ADP <=> ATP + alpha-D-glucose  (intracellular)
   Genes: Sbal_1406

39. alpha-D-Glucose 6-phosphate phosphohydrolase, EC 3.1.3.9
   H2O + alpha-D-glucose 6-phosphate(2-) <=> phosphate + alpha-D-glucose  (intracellular)
   Genes: Sbal_1406

40. Polyphosphate:D-glucose 6-phosphotransferase, EC 2.7.1.63
   an oligophosphate + alpha-D-glucose <=> an oligophosphate + alpha-D-glucose 6-phosphate(2-)  (intracellular)
   Genes: Sbal_1406

41. Polyphosphate:D-glucose 6-phosphotransferase, EC 2.7.1.63
   beta-D-glucose + an oligophosphate <=> an oligophosphate + beta-D-glucose 6-phosphate(2-)  (intracellular)
   Genes: Sbal_1406

42. ADP:D-glucose 6-phosphotransferase, EC 2.7.1.147
   H(+) + AMP + beta-D-glucose 6-phosphate(2-) <=> beta-D-glucose + ADP  (intracellular)
   Genes: Sbal_1406

43. ADP:D-glucose 6-phosphotransferase, EC 2.7.1.147
   H(+) + AMP + alpha-D-glucose 6-phosphate(2-) <=> ADP + alpha-D-glucose  (intracellular)
   Genes: Sbal_1406

44. ATP:D-fructose-6-phosphate 1-phosphotransferase, EC 2.7.1.11
   H(+) + D-fructofuranose 1,6-bisphosphate(4-) + ADP <=> ATP + beta-D-fructofuranose 6-phosphate(2-)  (intracellular)
   Genes: Sbal_0784

45. ADP:D-fructose-6-phosphate 1-phosphotransferase, EC 2.7.1.146
   H(+) + AMP + D-fructofuranose 1,6-bisphosphate(4-) <=> ADP + beta-D-fructofuranose 6-phosphate(2-)  (intracellular)
   Genes: Sbal_0784

Genes: Sbal_0830, MetaCyc_GCTA_848_MONOMER, Sbal_0248, MetaCyc_GCTA_3439_MONOMER, MetaCyc_GCTA_3464_MONOMER, Sbal_1321, Sbal_1922, Sbal_2419, Sbal_3913, Sbal_2386, Sbal_2387, Sbal_4030, Sbal_4031, Sbal_3911, Sbal_3912, MetaCyc_GCTA_4028_MONOMER, Sbal_2243, Sbal_4529, Sbal_2389, Sbal_2488, MetaCyc_GCTA_2288_MONOMER, Sbal_3127, MetaCyc_GCTA_3224_MONOMER, Sbal_3367, Sbal_4332, MetaCyc_GCTA_3474_MONOMER, MetaCyc_GCTA_4463_MONOMER, Sbal_0494, Sbal_0828, Sbal_2216, Sbal_2218, Sbal_4502, Sbal_4504, MetaCyc_GCTA_508_MONOMER, MetaCyc_GCTA_846_MONOMER, MetaCyc_GCTA_2261_MONOMER, MetaCyc_GCTA_2263_MONOMER, MetaCyc_GCTA_4542_MONOMER, Sbal_3243, MetaCyc_GCTA_3342_MONOMER, Sbal_0784, MetaCyc_GCTA_802_MONOMER, Sbal_1444, Sbal_2362, Sbal_1043, MetaCyc_GCTA_1067_MONOMER, Sbal_2225, Sbal_4511, MetaCyc_GCTA_1586_MONOMER, MetaCyc_GCTA_2270_MONOMER, MetaCyc_GCTA_4551_MONOMER, Sbal_1406, MetaCyc_GCTA_1432_MONOMER, Sbal_1725, Sbal_3729, MetaCyc_GCTA_1754_MONOMER, MetaCyc_GCTA_3841_MONOMER, Sbal_2514, Sbal_2515, Sbal_2220, Sbal_2221, Sbal_2222, Sbal_4506, Sbal_4507, Sbal_4508, Sbal_0829, MetaCyc_GCTA_847_MONOMER, Sbal_4210, Sbal_4125, MetaCyc_GCTA_4341_MONOMER, Sbal_3096, Sbal_1752, MetaCyc_GCTA_1790_MONOMER, Sbal_2671, MetaCyc_GCTA_627_MONOMER